# Lipoic acid metabolism - Mycoplasma mycoides subsp. mycoides SC PG1
KEGG pathway mmy00785
Organism: Mycoplasma mycoides subsp. mycoides SC PG1 (Prokaryotes > Bacteria > Mycoplasmatota > Mycoplasma)
Derived from the reference map by orthology, which does not show that the pathway is active here.
Class: Metabolism > Metabolism of cofactors and vitamins

## Pyruvate oxidation, pyruvate => acetyl-CoA (module M00307, complete in this genome)
1. Pyruvate + Thiamin diphosphate => 2-(alpha-Hydroxyethyl)thiamine diphosphate. Pyruvate + Thiamin diphosphate <=> 2-(alpha-Hydroxyethyl)thiamine diphosphate + CO2 (R00014, EC 1.2.4.1). Catalysed by pyruvate dehydrogenase E1 component subunit alpha: pdhA (MSC_0265); pyruvate dehydrogenase E1 component subunit beta: pdhB (MSC_0266).
2. 2-(alpha-Hydroxyethyl)thiamine diphosphate + Enzyme N6-(lipoyl)lysine <=> [Dihydrolipoyllysine-residue acetyltransferase] S-acetyldihydrolipoyllysine + Thiamin diphosphate (R03270, EC 1.2.4.1). Catalysed by pyruvate dehydrogenase E1 component subunit alpha: pdhA; pyruvate dehydrogenase E1 component subunit beta: pdhB.
3. [Dihydrolipoyllysine-residue acetyltransferase] S-acetyldihydrolipoyllysine => Acetyl-CoA + Enzyme N6-(dihydrolipoyl)lysine. Acetyl-CoA + Enzyme N6-(dihydrolipoyl)lysine <=> CoA + [Dihydrolipoyllysine-residue acetyltransferase] S-acetyldihydrolipoyllysine (R02569, EC 2.3.1.12). Catalysed by pyruvate dehydrogenase E2 component (dihydrolipoyllysine-residue acetyltransferase): pdhC (MSC_0267).
  Alternative to steps 1-3: Pyruvate => Acetyl-CoA. Pyruvate + CoA + NAD+ <=> Acetyl-CoA + CO2 + NADH + H+ (R00209, EC 1.2.1.104). Catalysed by pyruvate dehydrogenase E1 component subunit alpha: pdhA; pyruvate dehydrogenase E1 component subunit beta: pdhB; dihydrolipoyl dehydrogenase: pdhD (MSC_0268), pdhD (MSC_0544); pyruvate dehydrogenase E2 component (dihydrolipoyllysine-residue acetyltransferase): pdhC.
4. Enzyme N6-(dihydrolipoyl)lysine <=> Enzyme N6-(lipoyl)lysine. Enzyme N6-(dihydrolipoyl)lysine + NAD+ <=> Enzyme N6-(lipoyl)lysine + NADH + H+ (R07618, EC 1.8.1.4). Catalysed by dihydrolipoyl dehydrogenase: pdhD.

## Further reactions
  Dihydrolipoylprotein <=> Lipoylprotein. Dihydrolipoylprotein + NAD+ <=> Lipoylprotein + NADH + H+ (R03815, EC 1.8.1.4). Catalysed by dihydrolipoyl dehydrogenase: pdhD.
  (R)-Lipoate => Lipoyl-AMP. ATP + (R)-Lipoate <=> Diphosphate + Lipoyl-AMP (R07770, EC 6.3.1.20). Catalysed by lipoate---protein ligase: lplA (MSC_0527), lplA (MSC_0264).
  Octanoic acid => [Lipoyl-carrier protein E2]-N6-octanoyl-L-lysine. ATP + Octanoic acid + Lipoyl-carrier protein E2 <=> [Lipoyl-carrier protein E2]-N6-octanoyl-L-lysine + AMP + Diphosphate (R12429, EC 6.3.1.20). Catalysed by lipoate---protein ligase: lplA.
  (R)-Lipoate => Lipoylprotein. ATP + (R)-Lipoate + Glycine cleavage system H <=> Lipoylprotein + AMP + Diphosphate (R12433, EC 6.3.1.20). Catalysed by lipoate---protein ligase: lplA.
  Dihydrolipoate => Dihydrolipoyl-AMP. ATP + Dihydrolipoate <=> Dihydrolipoyl-AMP + Diphosphate (R12434). Catalysed by lipoate---protein ligase: lplA.
  (R)-Lipoate => Enzyme N6-(lipoyl)lysine. ATP + (R)-Lipoate + Lipoyl-carrier protein E2 <=> Enzyme N6-(lipoyl)lysine + AMP + Diphosphate (R12449, EC 6.3.1.20). Catalysed by lipoate---protein ligase: lplA.

## Modules complete in this genome
  Pyruvate oxidation, pyruvate => acetyl-CoA (M00307)
